One subsystem of HOT1A3_carveme_annotations_gapfill_model_SEED_model (wosnat/HOT1A3-model), a genome-scale metabolic model of an organism or community that the file does not name: 4 reactions and 3 genes.
The model file names no subsystems; reactions are grouped by the subsystem or pathway that their identifiers have in BiGG, VMH, KEGG or MetaCyc, so a group may be only a fragment of its pathway.

reaction | equation | compartment | EC | gene rule | PMID
L aspartate 1 carboxy lyase beta alanine forming | L-Aspartate + H+ -> CO2 + beta-Alanine | cytosol_0 | 4.1.1.11, 4.1.1.15 | ACZ81_RS17835 | -
Pantoate beta alanine ligase AMP forming | ATP + beta-Alanine + Pantoate -> PPi + AMP + 2 H+ + PAN | cytosol_0 | 6.3.2.1 | ACZ81_RS17830 | -
L-Alanine:3-oxopropanoate aminotransferase | beta-Alanine + Pyruvate -> 3-Oxopropanoate + L-Alanine | cytosol_0 | 2.6.1.18 | unknown gene | -
3 Oxopropanoate NAD plus oxidoreductase decarboxylating CoA acetylating | NAD + CoA + 3-Oxopropanoate <-> NADH + CO2 + Acetyl-CoA | cytosol_0 | 1.2.1.18, 1.2.1.27 | ACZ81_RS16580 | -

Subsystem: beta-Alanine metabolism